Glycerolipid metabolism in Baumannia cicadellinicola subsp. Homalodisca coagulata
Subsystem of Path2Models BMID000000140541, a genome-scale metabolic model of Baumannia cicadellinicola subsp. Homalodisca coagulata. It holds 2 reactions and 4 genes.
The model assigns no subsystems; reactions are grouped by the KEGG pathway of their KEGG reaction, so a group may be only a fragment of its pathway. Arrows are two-way because the pipeline did not curate directions.

1. acyl-CoA:1-acyl-sn-glycerol-3-phosphate 2-O-acyltransferase, EC 2.3.1.51
   a 1,2-diacylglycerol-3-phosphate + CoA ⇌ 1-acyl-sn-glycerol 3-phosphate + acyl-CoA  (intracellular)
   Genes: BCI_0624 or MetaCyc_GI6Q_624_MONOMER

2. acyl-CoA:sn-glycerol-3-phosphate 1-O-acyltransferase, EC 2.3.1.15
   CoA + 1-acyl-sn-glycerol 3-phosphate ⇌ acyl-CoA + sn-glycerol 3-phosphate(2-)  (intracellular)
   Genes: BCI_0020 or MetaCyc_GI6Q_20_MONOMER

Genes: BCI_0624, MetaCyc_GI6Q_624_MONOMER, BCI_0020, MetaCyc_GI6Q_20_MONOMER